One subsystem of SRR9206479.asm1 (Gibbons-Lab/2021_microbiome_course_data), a genome-scale metabolic model of an organism or community that the file does not name: 22 reactions and 7 genes.
The model file names no subsystems; reactions are grouped by the subsystem or pathway that their identifiers have in BiGG, VMH, KEGG or MetaCyc, so a group may be only a fragment of its pathway.

reaction | equation | compartment | EC | gene rule | PMID
1,4-alpha-D-glucan transport via diffusion (extracellular to periplasm) irreversible | 1,4-alpha-D-glucan [extracellular space] → 1,4-alpha-D-glucan [periplasm] | several | 2.4.1.161 | - | -
Ampicilin transport  extracellular | Ampicillin [extracellular space] ⇌ Ampicillin [periplasm] | several | - | - | -
L Carnosine transport via diffusion  extracellular to periplasm | L-Carnosine [extracellular space] ⇌ L-Carnosine [periplasm] | several | - | - | -
Chloramphenicol transport via TolC system | Chloramphenicol [periplasm] + H+ [periplasm] → Chloramphenicol [extracellular space] + H+ [cytosol] | several | - | k141_58_28 or (k141_45_71 and k141_47_47) or (k141_31_120 and k141_45_71 and k141_47_45) | -
Deoxyadenosine transport via diffusion (extracellular to periplasm) | Deoxyadenosine [extracellular space] ⇌ Deoxyadenosine [periplasm] | several | - | - | -
Deoxycytidine transport via diffusion (extracellular to periplasm) | Deoxycytidine [extracellular space] ⇌ Deoxycytidine [periplasm] | several | - | - | -
Doxorubicin transport via TolC system | Doxorubicin [periplasm] + H+ [periplasm] → Doxorubicin [extracellular space] + H+ [cytosol] | several | - | k141_45_71 and k141_47_47 | -
Deoxyuridine transport via diffusion (extracellular to periplasm) | Deoxyuridine [extracellular space] ⇌ Deoxyuridine [periplasm] | several | - | - | -
Ferric-dicitrate transport via ton system (extracellular) | Fe(III)dicitrate [extracellular space] + H+ [periplasm] → Fe(III)dicitrate [periplasm] + H+ [cytosol] | several | - | k141_43_8 | -
Fe-enterobactin transport via ton system (extracellular) | Fe-enterobactin [extracellular space] + H+ [periplasm] → Fe-enterobactin [periplasm] + H+ [cytosol] | several | - | k141_43_8 | -
Fusidic acid transport via TolC system | Fusidic acid [periplasm] + H+ [periplasm] → Fusidic acid [extracellular space] + H+ [cytosol] | several | - | k141_45_71 and k141_47_47 | -
Inosine transport via diffusion (extracellular to periplasm) | Inosine [extracellular space] ⇌ Inosine [periplasm] | several | - | - | -
M xylene  outer membrane porin transport | M-Xylene [extracellular space] ⇌ M-Xylene [periplasm] | several | - | - | -
Pentasulfonate transport via diffusion  extracellular to periplasm | Pentanesulfonate [extracellular space] ⇌ Pentanesulfonate [periplasm] | several | - | - | -
Heme ton dependend transport system  extracellular to periplasm | H+ [periplasm] + Protoheme [extracellular space] → H+ [cytosol] + Protoheme [periplasm] | several | - | k141_45_399 | -
P xylene  outer membrane porin transport | P-methyltoluene [extracellular space] ⇌ P-methyltoluene [periplasm] | several | - | - | -
Salmochelin S4 Fe III transport via ton system extracellular | H+ [periplasm] + Salmochelin-S4-Fe-III [extracellular space] → H+ [cytosol] + Salmochelin-S4-Fe-III [periplasm] | several | - | k141_45_399 | -
Trinitrotoluene transport via diffusion  extracellular to periplasm  irreversible | 2 4 6 Trinitrotoluene [extracellular space] → 2 4 6 Trinitrotoluene [periplasm] | several | - | - | -
Toluene  outer membrane porin transport | Toluene [extracellular space] ⇌ Toluene [periplasm] | several | - | - | -
Tetracycline transport via TolC system | H+ [periplasm] + Tetracycline [periplasm] → H+ [cytosol] + Tetracycline [extracellular space] | several | - | k141_58_28 or (k141_45_71 and k141_47_47) or (k141_31_120 and k141_45_71 and k141_47_45) | -
Novobiocin transport via diffusion (extracellular to periplasm) | Novobiocin [extracellular space] ⇌ Novobiocin [periplasm] | several | - | none (spontaneous) | -
Novobiocin transport via TolC system | H+ [periplasm] + Novobiocin [periplasm] → H+ [cytosol] + Novobiocin [extracellular space] | several | - | k141_45_71 and k141_47_47 | -

Subsystem: Transport, Outer Membrane